Glycerophospholipid metabolism in Clostridioides difficile 630
Subsystem of Clostridium difficile 630 (csbl/Jenior_CdifficileGENRE_2021), a genome-scale metabolic model of Clostridioides difficile 630. It holds 7 reactions and 8 genes.
The model file names no subsystems; reactions are grouped by the subsystem or pathway that their identifiers have in BiGG, VMH, KEGG or MetaCyc, so a group may be only a fragment of its pathway.

1. sn-Glycero-3-phosphocholine glycerophosphohydrolase (rxn00758_c), EC 3.1.4.2, 3.1.4.46
   H2O + Glycerophosphocholine -> H+ + Glycerol-3-phosphate + Choline  (cytosol)
   Genes: 272563_._8_._peg_._1473 or 272563_._8_._peg_._1743

2. sn-Glycerol-3-phosphate:NADP+ 2-oxidoreductase (rxn00612_c), EC 1.1.1.94
   NADP + Glycerol-3-phosphate <-> NADPH + H+ + Glycerone-phosphate  (cytosol)
   Genes: 272563_._8_._peg_._2754 or 272563_._8_._peg_._2754

3. sn-Glycerol-3-phosphate:NAD+ 2-oxidoreductase (rxn00611_c), EC 1.1.1.8, 1.1.1.94
   NAD + Glycerol-3-phosphate <-> NADH + H+ + Glycerone-phosphate  (cytosol)
   Genes: 272563_._8_._peg_._2754 or 272563_._8_._peg_._2754

4. Acyl-CoA:glycerone-phosphate O-acyltransferase (rxn05919_c), EC 2.3.1.42
   Glycerone-phosphate + Acyl-CoA <-> CoA + Acylglycerone phosphate  (cytosol)
   Genes: 272563_._8_._peg_._1917

5. sn-Glycero-3-phosphoethanolamine glycerophosphohydrolase (rxn01073_c), EC 3.1.4.2, 3.1.4.46
   H2O + Glycerophosphoethanolamine <-> H+ + Glycerol-3-phosphate + Aminoethanol  (cytosol)
   Genes: 272563_._8_._peg_._1473 or 272563_._8_._peg_._1743

6. ethanolamine ammonia-lyase (acetaldehyde-forming) (rxn00539_c), EC 4.3.1.7
   Aminoethanol -> NH3 + Acetaldehyde  (cytosol)
   Genes: 272563_._8_._peg_._2009 or 272563_._8_._peg_._2010 or 272563_._8_._peg_._1401

7. CTP:ethanolamine-phosphate cytidylyltransferase (rxn01479_c), EC 2.7.7.14
   CTP + Phosphoethanolamine <-> PPi + CDPethanolamine  (cytosol)
   Genes: 272563_._8_._peg_._2647

Genes: 272563_._8_._peg_._2009, 272563_._8_._peg_._2010, 272563_._8_._peg_._1401, 272563_._8_._peg_._2754, 272563_._8_._peg_._1473, 272563_._8_._peg_._1743, 272563_._8_._peg_._2647, 272563_._8_._peg_._1917